BiGGr 562_61704: Arginine and proline metabolism
Organism: Escherichia coli (genome 562.61704)
38 reactions and 39 genes.
The model file names no subsystems; reactions are grouped by the subsystem or pathway that their identifiers have in BiGG, VMH, KEGG or MetaCyc, so a group may be only a fragment of its pathway.

- N(2)-acetyl-L-ornithine + H2O -> acetate + L-ornithinium(1+) in the cytosol. acetylornithine deacetylase (EC 3.5.1.14, 3.5.1.16), encoded by DLCMBDNF_04636.
- carbamoyl phosphate(2-) + L-ornithinium(1+) <-> L-citrulline + hydron + phosphate in the cytosol. ornithine carbamoyltransferase, encoded by DLCMBDNF_04259 or DLCMBDNF_04259.
- L-aspartate(1-) + ATP(4-) + L-citrulline -> adenosine 5'-monophosphate(2-) + (N(omega)-L-arginino)succinate(1-) + hydron + diphosphate(3-) in the cytosol. argininosuccinate synthase (EC 6.3.4.5), encoded by DLCMBDNF_00588.
- (N(omega)-L-arginino)succinate(1-) <-> L-argininium(1+) + fumarate(2-) in the cytosol. argininosuccinate lyase (EC 4.3.2.1), encoded by DLCMBDNF_01949.
- L-argininium(1+) + hydron -> agmatinium(2+) + CO2 in the cytosol. arginine decarboxylase (EC 4.1.1.19), encoded by DLCMBDNF_04461.
- agmatinium(2+) + H2O -> 1,4-butanediammonium + carbamimidic acid in the cytosol. agmatinase (EC 3.5.3.11), encoded by DLCMBDNF_00892.
- 2-oxoglutarate(2-) + 1,4-butanediammonium -> 4-ammoniobutanal + L-glutamate(1-) in the cytosol. Putrescine Transaminase (EC 2.6.1.29, 2.6.1.82), encoded by DLCMBDNF_00688.
- 4-ammoniobutanal + H2O + NAD(1-) -> gamma-aminobutyric acid + 2 hydron + NADH(2-) in the cytosol. Aminobutyraldehyde dehydrogenase (EC 1.2.1.-, 1.2.1.19, 1.2.1.3), encoded by DLCMBDNF_02622.
- gamma-aminobutyric acid + 2-oxoglutarate(2-) -> L-glutamate(1-) + 4-oxobutanoate in the cytosol. 4-aminobutyrate transaminase (EC 2.6.1.19), encoded by DLCMBDNF_01189 or DLCMBDNF_02731.
- N(2)-acetyl-L-ornithine + 2-oxoglutarate(2-) <-> 2-acetamido-5-oxopentanoate + L-glutamate(1-) in the cytosol. acetylornithine transaminase (EC 2.6.1.11), encoded by DLCMBDNF_02279 or DLCMBDNF_00418 or DLCMBDNF_01189 or DLCMBDNF_02731.
- 2-acetamido-5-oxopentanoate + NADP(3-) + phosphate <-> N-acetyl-L-gamma-glutamyl phosphate(3-) + hydron + NADPH(4-) in the cytosol. N-acetyl-g-glutamyl-phosphate reductase (EC 1.2.1.38), encoded by DLCMBDNF_04635.
- L-gamma-glutamyl phosphate(2-) + hydron + NADPH(4-) -> L-glutamic 5-semialdehyde zwitterion + NADP(3-) + phosphate in the cytosol. glutamate-5-semialdehyde dehydrogenase (EC 1.2.1.41), encoded by DLCMBDNF_03804.
- L-glutamic 5-semialdehyde zwitterion -> (S)-1-pyrroline-5-carboxylate + H2O + hydron in the cytosol. L-glutamate 5-semialdehyde dehydratase (spontaneous), spontaneous (no gene).
- (S)-S-adenosyl-L-methionine + hydron -> S-adenosylmethioninaminium + CO2 in the cytosol. adenosylmethionine decarboxylase (EC 4.1.1.50), encoded by DLCMBDNF_03951.
- S-adenosylmethioninaminium + 1,4-butanediammonium -> 5'-S-methyl-5'-thioadenosine + hydron + spermidine(3+) in the cytosol. spermidine synthase (EC 2.5.1.16), encoded by DLCMBDNF_03950.
- 5'-S-methyl-5'-thioadenosine + H2O -> S-methyl-5-thio-D-ribofuranose + adenine in the cytosol. methylthioadenosine nucleosidase (EC 3.2.2.16, 3.2.2.9), encoded by DLCMBDNF_03912.
- (S)-1-pyrroline-5-carboxylate + 2 hydron + NADPH(4-) -> NADP(3-) + L-proline in the cytosol. pyrroline-5-carboxylate reductase (EC 1.5.1.2), encoded by DLCMBDNF_03665.
- H2O + NADP(3-) + 4-oxobutanoate -> 2 hydron + NADPH(4-) + succinate(2-) in the cytosol. succinate-semialdehyde dehydrogenase (NADP) (EC 1.2.1.16, 1.2.1.79), encoded by DLCMBDNF_02534 or DLCMBDNF_01190.
- 2 H2O + 2 hydron + N(2)-(3-carboxylatopropionyl)-L-arginine(1-) -> CO2 + 2 ammonium + N(2)-succinyl-L-ornithinate(1-) in the cytosol. Succinylarginine dihydrolase (EC 3.5.3.23), encoded by DLCMBDNF_02282.
- 2-oxoglutarate(2-) + N(2)-succinyl-L-ornithinate(1-) -> L-glutamate(1-) + N-succinyl-L-glutamic 5-semialdehyde(2-) in the cytosol. Succinylornithine transaminase (EC 2.6.1.81), encoded by DLCMBDNF_02279.
- ATP(4-) + L-glutamate(1-) -> ADP(3-) + L-gamma-glutamyl phosphate(2-) in the cytosol. glutamate 5-kinase (EC 2.7.2.11), encoded by DLCMBDNF_03805.
- acetyl-CoA(4-) + L-glutamate(1-) -> N-acetyl-L-glutamate(2-) + coenzyme A(4-) + hydron in the cytosol. N-acetylglutamate synthase (EC 2.3.1.1), encoded by DLCMBDNF_01027.
- N-acetyl-L-glutamate(2-) + ATP(4-) -> N-acetyl-L-gamma-glutamyl phosphate(3-) + ADP(3-) in the cytosol. acetylglutamate kinase (EC 2.7.2.8), encoded by DLCMBDNF_04634.
- hydron + L-ornithinium(1+) -> CO2 + 1,4-butanediammonium in the cytosol. Ornithine Decarboxylase (EC 4.1.1.17), encoded by DLCMBDNF_00865 or DLCMBDNF_03382.
- H2O + NAD(1-) + N-succinyl-L-glutamic 5-semialdehyde(2-) -> 2 hydron + NADH(2-) + N-(3-carboxylatopropanoyl)-L-glutamate(3-) in the cytosol. Succinylglutamic semialdehyde dehydrogenase (EC 1.2.1.71), encoded by DLCMBDNF_02281.
- H2O + N-(3-carboxylatopropanoyl)-L-glutamate(3-) -> L-glutamate(1-) + succinate(2-) in the cytosol. Succinylglutamate desuccinylase (EC 3.5.1.96), encoded by DLCMBDNF_02283.
- L-proline + ubiquinone-8 -> (S)-1-pyrroline-5-carboxylate + hydron + ubiquinol-8 in the cytosol. Proline dehydrogenase (q8), encoded by DLCMBDNF_03023.
- (S)-1-pyrroline-5-carboxylate + 2 H2O + NAD(1-) -> L-glutamate(1-) + hydron + NADH(2-) in the cytosol. 1-pyrroline-5-carboxylate dehydrogenase (EC 1.2.1.88, 1.5.1.12), encoded by DLCMBDNF_03023.
- ATP(4-) + glutathionate(1-) + spermidine(3+) -> ADP(3-) + glutathionylspermidinium(2+) + hydron + phosphate in the cytosol. Glutathionylspermidine synthetase (EC 6.3.1.8, 6.3.1.9), encoded by DLCMBDNF_00765.
- glutathionylspermidinium(2+) + H2O -> glutathionate(1-) + spermidine(3+) in the cytosol. Glutathionylspermidine amidase (EC 3.5.1.-, 3.5.1.78), encoded by DLCMBDNF_00765.
- acetyl-CoA(4-) + spermidine(3+) -> N(1)-acetylspermidinium(2+) + coenzyme A(4-) + hydron in the cytosol. Spermidine acetyltransferase (EC 2.3.1.57), encoded by DLCMBDNF_02448.
- acetyl-CoA(4-) + spermidine(3+) -> coenzyme A(4-) + hydron + N(8)-acetylspermidinium(2+) in the cytosol. Spermidine acetyltransferase (N8) (EC 2.3.1.57, 2.6.1.29), encoded by DLCMBDNF_02448.
- cadaverine(2+) + S-adenosylmethioninaminium -> 5'-S-methyl-5'-thioadenosine + hydron + aminopropylcadaverine(3+) in the cytosol. aminopropylcadaverine synthase (EC 2.5.1, 2.5.1.16), encoded by DLCMBDNF_03950.
- H2O + NAD(1-) + 4-oxobutanoate -> 2 hydron + NADH(2-) + succinate(2-) in the cytosol. succinate-semialdehyde dehydrogenase (NAD) (EC 1.2.1.16, 1.2.1.24), encoded by DLCMBDNF_02534.
- L-argininium(1+) + succinyl-CoA(5-) -> coenzyme A(4-) + hydron + N(2)-(3-carboxylatopropionyl)-L-arginine(1-) in the cytosol. Arginine succinyltransferase (EC 2.3.1.109), encoded by DLCMBDNF_02280.
- 2 ATP(4-) + L-glutamine + H2O + hydrogencarbonate -> 2 ADP(3-) + carbamoyl phosphate(2-) + L-glutamate(1-) + 2 hydron + phosphate in the cytosol. carbamoyl-phosphate synthase (glutamine-hydrolysing) (EC 6.3.5.5), encoded by DLCMBDNF_04035 and DLCMBDNF_04034.
- L-argininium(1+) + hydron -> agmatinium(2+) + CO2 in the periplasm. arginine decarboxylase (EC 4.1.1.19), encoded by DLCMBDNF_00890.
- H2O + L-prolinylglycine zwitterion -> glycine + L-proline in the cytosol. aminopeptidase (pro-gly), encoded by DLCMBDNF_01296 or DLCMBDNF_03105 or DLCMBDNF_04253 or DLCMBDNF_03810.

Genes: DLCMBDNF_03804, DLCMBDNF_00688, DLCMBDNF_01189, DLCMBDNF_02731, DLCMBDNF_02534, DLCMBDNF_03951, DLCMBDNF_00892, DLCMBDNF_04461, DLCMBDNF_00588, DLCMBDNF_04635, DLCMBDNF_03950, DLCMBDNF_04636, DLCMBDNF_02280, DLCMBDNF_02283, DLCMBDNF_00765, DLCMBDNF_03023, DLCMBDNF_02448, DLCMBDNF_03665, DLCMBDNF_04259, DLCMBDNF_02279, DLCMBDNF_02281, DLCMBDNF_00418, DLCMBDNF_01949, DLCMBDNF_04035, DLCMBDNF_04034, DLCMBDNF_03805, DLCMBDNF_01190, DLCMBDNF_00890, DLCMBDNF_04634, DLCMBDNF_02282, DLCMBDNF_02622, DLCMBDNF_03912, DLCMBDNF_01027, DLCMBDNF_00865, DLCMBDNF_03382, DLCMBDNF_01296, DLCMBDNF_03105, DLCMBDNF_04253, DLCMBDNF_03810